model_modified (SysBioChalmers/EnzymeConstrained_humanModels): Fatty acid activation (cytosolic)
Organism: Homo sapiens
67 reactions and 7 genes.

1. Carboxylic Acid:Coa Ligase (AMP-Forming), EC 6.2.1.2
   AMP + butyryl-CoA + PPi ⇌ ATP + butyrate + CoA  (cytosol)
   Genes: ACSM3

2. Butyrate Coenzyme A Ligase, EC 6.2.1.2
   AMP + pentanoyl-CoA + PPi ⇌ ATP + CoA + valeric acid  (cytosol)
   Genes: ACSM3

3. Butyrate Coenzyme A Ligase, EC 6.2.1.2
   AMP + hexanoyl-CoA + PPi ⇌ ATP + CoA + hexanoic acid  (cytosol)
   Genes: ACSM3

4. Butyrate Coenzyme A Ligase, EC 6.2.1.2
   AMP + heptanoyl-CoA + PPi ⇌ ATP + CoA + heptylic acid  (cytosol)
   Genes: ACSM3

5. HMR_0174, EC 6.2.1.2
   AMP + octanoyl-CoA + PPi ⇌ ATP + CoA + octanoic acid  (cytosol)
   Genes: ACSM3

6. Butyrate Coenzyme A Ligase, EC 6.2.1.2
   AMP + nonanoyl-CoA + PPi ⇌ ATP + CoA + nonanoic acid  (cytosol)
   Genes: ACSM3

7. Butyrate Coenzyme A Ligase, EC 6.2.1.2
   AMP + decanoyl-CoA + PPi ⇌ ATP + CoA + decanoic acid  (cytosol)
   Genes: ACSM3

8. Butyrate Coenzyme A Ligase, EC 6.2.1.2
   AMP + PPi + undecanoyl-CoA ⇌ ATP + CoA + undecylic acid  (cytosol)
   Genes: ACSM3

9. Long-Chain-Fatty-Acid Coenzyme A Ligase, EC 6.2.1.3
   AMP + lauroyl-CoA + PPi ⇌ ATP + CoA + lauric acid  (cytosol)
   Genes: ACSL4 or ACSL3 or SLC27A2 or ACSL1 or ACSL5

10. Long-Chain-Fatty-Acid Coenzyme A Ligase, EC 6.2.1.3
   AMP + PPi + tridecanoyl-CoA ⇌ ATP + CoA + tridecylic acid  (cytosol)
   Genes: ACSL4 or ACSL3 or SLC27A2 or ACSL1 or ACSL5

11. HMR_0196, EC 6.2.1.3
   AMP + myristoyl-CoA + PPi ⇌ ATP + CoA + myristic acid  (cytosol)
   Genes: ACSL4 or ACSL3 or SLC27A2 or ACSL1 or ACSL5

12. Long-Chain-Fatty-Acid Coenzyme A Ligase, EC 6.2.1.3
   (9E)-tetradecenoic acid + ATP + CoA ⇌ (9E)-tetradecenoyl-CoA + AMP + PPi  (cytosol)
   Genes: ACSL4 or ACSL3 or SLC27A2 or ACSL1 or ACSL5

13. Long-Chain-Fatty-Acid Coenzyme A Ligase, EC 6.2.1.3
   (7Z)-tetradecenoic acid + ATP + CoA ⇌ (7Z)-tetradecenoyl-CoA + AMP + PPi  (cytosol)
   Genes: ACSL4 or ACSL3 or SLC27A2 or ACSL1 or ACSL5

14. Long-Chain-Fatty-Acid Coenzyme A Ligase, EC 6.2.1.3
   5-tetradecenoyl-CoA + AMP + PPi ⇌ ATP + CoA + physeteric acid  (cytosol)
   Genes: ACSL4 or ACSL3 or SLC27A2 or ACSL1 or ACSL5

15. HMR_0213, EC 6.2.1.3
   AMP + pentadecanoyl-CoA + PPi ⇌ ATP + CoA + pentadecylic acid  (cytosol)
   Genes: ACSL4 or ACSL3 or SLC27A2 or ACSL1 or ACSL5

16. HMR_0217, EC 6.2.1.3
   AMP + palmitoyl-CoA + PPi ⇌ ATP + CoA + palmitate  (cytosol)
   Genes: ACSL4 or ACSL3 or SLC27A2 or ACSL1 or ACSL5
   Evidence: PMID 8584017, 10548543, 17379924, 17681178

17. HMR_0226, EC 6.2.1.3
   AMP + palmitoleoyl-CoA + PPi ⇌ ATP + CoA + palmitolate  (cytosol)
   Genes: ACSL4 or ACSL3 or SLC27A2 or ACSL1 or ACSL5
   Evidence: PMID 8584017, 9784915, 10479480

18. Long-Chain-Fatty-Acid Coenzyme A Ligase, EC 6.2.1.3
   7-hexadecenoyl-CoA + AMP + PPi ⇌ 7-palmitoleic acid + ATP + CoA  (cytosol)
   Genes: ACSL4 or ACSL3 or SLC27A2 or ACSL1 or ACSL5

19. HMR_0237, EC 6.2.1.3
   AMP + heptadecanoyl-CoA + PPi ⇌ ATP + CoA + margaric acid  (cytosol)
   Genes: ACSL4 or ACSL3 or SLC27A2 or ACSL1 or ACSL5

20. Long-Chain-Fatty-Acid Coenzyme A Ligase, EC 6.2.1.3
   (10Z)-heptadecenoic acid + ATP + CoA ⇌ (10Z)-heptadecenoyl-CoA + AMP + PPi  (cytosol)
   Genes: ACSL4 or ACSL3 or SLC27A2 or ACSL1 or ACSL5

21. Long-Chain-Fatty-Acid Coenzyme A Ligase, EC 6.2.1.3
   9-heptadecenoyl-CoA + AMP + PPi ⇌ 9-heptadecylenic acid + ATP + CoA  (cytosol)
   Genes: ACSL4 or ACSL3 or SLC27A2 or ACSL1 or ACSL5

22. HMR_0249, EC 6.2.1.3
   AMP + PPi + stearoyl-CoA ⇌ ATP + CoA + stearate  (cytosol)
   Genes: ACSL4 or ACOT2 or ACSL3 or SLC27A2 or ACSL1 or ACSL5
   Evidence: PMID 8584017

23. Long-Chain-Fatty-Acid Coenzyme A Ligase, EC 6.2.1.3
   (13Z)-octadecenoic acid + ATP + CoA ⇌ (13Z)-octadecenoyl-CoA + AMP + PPi  (cytosol)
   Genes: ACSL4 or ACSL3 or SLC27A2 or ACSL1 or ACSL5

24. Long-Chain-Fatty-Acid Coenzyme A Ligase, EC 6.2.1.3
   (13Z)-octadecenoyl-CoA + AMP + PPi ⇌ (7Z)-octadecenoic acid + ATP + CoA  (cytosol)
   Genes: ACSL4 or ACSL3 or SLC27A2 or ACSL1 or ACSL5

25. HMR_0259, EC 6.2.1.3
   AMP + cis-vaccenoyl-CoA + PPi ⇌ ATP + cis-vaccenic acid + CoA  (cytosol)
   Genes: ACSL4 or ACSL3 or SLC27A2 or ACSL1 or ACSL5

26. HMR_0263, EC 6.2.1.3
   ATP + CoA + oleate → AMP + oleoyl-CoA + PPi  (cytosol)
   Genes: ACSL4 or ACSL3 or SLC27A2 or ACSL1 or ACSL5
   Evidence: PMID 8584017

27. Long-Chain-Fatty-Acid Coenzyme A Ligase, EC 6.2.1.3
   (9E)-octadecenoyl-CoA + AMP + PPi ⇌ ATP + CoA + elaidate  (cytosol)
   Genes: ACSL4 or ACSL3 or SLC27A2 or ACSL1 or ACSL5

28. HMR_0275, EC 6.2.1.3
   (6Z,9Z)-octadecadienoic acid + ATP + CoA ⇌ (6Z,9Z)-octadecadienoyl-CoA + AMP + PPi  (cytosol)
   Genes: ACSL4 or ACSL3 or SLC27A2 or ACSL1 or ACSL5

29. Long-Chain-Fatty-Acid Coenzyme A Ligase, EC 6.2.1.3
   AMP + nonadecanoyl-CoA + PPi ⇌ ATP + CoA + nonadecylic acid  (cytosol)
   Genes: ACSL4 or ACSL3 or SLC27A2 or ACSL1 or ACSL5

30. HMR_0283, EC 6.2.1.3
   AMP + eicosanoyl-CoA + PPi ⇌ ATP + CoA + eicosanoate  (cytosol)
   Genes: ACSL4 or ACSL3 or SLC27A2 or ACSL1 or ACSL5

31. Long-Chain-Fatty-Acid Coenzyme A Ligase, EC 6.2.1.3
   (13Z)-eicosenoic acid + ATP + CoA ⇌ (13Z)-eicosenoyl-CoA + AMP + PPi  (cytosol)
   Genes: ACSL4 or ACSL3 or SLC27A2 or ACSL1 or ACSL5

32. Long-Chain-Fatty-Acid Coenzyme A Ligase, EC 6.2.1.3
   (11Z)-eicosenoyl-CoA + AMP + PPi ⇌ ATP + cis-gondoic acid + CoA  (cytosol)
   Genes: ACSL4 or ACSL3 or SLC27A2 or ACSL1 or ACSL5

33. Long-Chain-Fatty-Acid Coenzyme A Ligase, EC 6.2.1.3
   9-eicosenoic acid + ATP + CoA ⇌ 9-eicosenoyl-CoA + AMP + PPi  (cytosol)
   Genes: ACSL4 or ACSL3 or SLC27A2 or ACSL1 or ACSL5

34. Long-Chain-Fatty-Acid Coenzyme A Ligase, EC 6.2.1.3
   (8Z,11Z)-eicosadienoyl-CoA + AMP + PPi ⇌ 8,11-eicosadienoic acid + ATP + CoA  (cytosol)
   Genes: ACSL4 or ACSL3 or SLC27A2 or ACSL1 or ACSL5

35. Long-Chain-Fatty-Acid Coenzyme A Ligase, EC 6.2.1.3
   (5Z,8Z,11Z)-eicosatrienoyl-CoA + AMP + H+ + PPi ⇌ ATP + CoA + mead acid  (cytosol)
   Genes: ACSL4 or ACSL3 or SLC27A2 or ACSL1 or ACSL5

36. Long-Chain-Fatty-Acid Coenzyme A Ligase, EC 6.2.1.3
   AMP + heneicosanoyl-CoA + PPi ⇌ ATP + CoA + henicosanoic acid  (cytosol)
   Genes: ACSL4 or ACSL3 or SLC27A2 or ACSL1 or ACSL5

37. HMR_0313, EC 6.2.1.3
   AMP + docosanoyl-CoA + PPi ⇌ ATP + behenic acid + CoA  (cytosol)
   Genes: ACSL4 or ACSL3 or SLC27A2 or ACSL1 or ACSL5

38. Long-Chain-Fatty-Acid Coenzyme A Ligase, EC 6.2.1.3
   (13Z)-docosenoyl-CoA + AMP + PPi ⇌ ATP + cis-erucic acid + CoA  (cytosol)
   Genes: ACSL4 or ACSL3 or SLC27A2 or ACSL1 or ACSL5

39. Long-Chain-Fatty-Acid Coenzyme A Ligase, EC 6.2.1.3
   (11Z)-docosenoyl-CoA + AMP + PPi ⇌ ATP + cis-cetoleic acid + CoA  (cytosol)
   Genes: ACSL4 or ACSL3 or SLC27A2 or ACSL1 or ACSL5

40. Long-Chain-Fatty-Acid Coenzyme A Ligase, EC 6.2.1.3
   AMP + PPi + tricosanoyl-CoA ⇌ ATP + CoA + tricosanoic acid  (cytosol)
   Genes: ACSL4 or ACSL3 or SLC27A2 or ACSL1 or ACSL5

41. HMR_0331, EC 6.2.1.3
   AMP + PPi + tetracosanoyl-CoA ⇌ ATP + CoA + lignocerate  (cytosol)
   Genes: ACSL4 or ACSL3 or SLC27A2 or ACSL1 or ACSL5

42. HMR_0337, EC 6.2.1.3
   (15Z)-tetracosenoyl-CoA + AMP + PPi ⇌ ATP + CoA + nervonic acid  (cytosol)
   Genes: ACSL4 or ACSL3 or SLC27A2 or ACSL1 or ACSL5

43. HMR_0341, EC 6.2.1.3
   AMP + hexacosanoyl-CoA + PPi ⇌ ATP + cerotic acid + CoA  (cytosol)
   Genes: ACSL4 or ACSL3 or SLC27A2 or ACSL1 or ACSL5

44. Long-Chain-Fatty-Acid Coenzyme A Ligase, EC 6.2.1.3
   AMP + hexacosenoyl-CoA + PPi ⇌ ATP + CoA + ximenic acid  (cytosol)
   Genes: ACSL4 or ACSL3 or SLC27A2 or ACSL1 or ACSL5

45. HMR_0349, EC 6.2.1.3
   AMP + linolenoyl-CoA + PPi ⇌ ATP + CoA + linolenate  (cytosol)
   Genes: ACSL4 or ACSL3 or SLC27A2 or ACSL1 or ACSL5

46. HMR_0353, EC 6.2.1.3
   (6Z,9Z,12Z,15Z)-octadecatetraenoyl-CoA + AMP + PPi ⇌ ATP + CoA + stearidonic acid  (cytosol)
   Genes: ACSL4 or ACSL3 or SLC27A2 or ACSL1 or ACSL5

47. HMR_0357, EC 6.2.1.3
   (8Z,11Z,14Z,17Z)-eicosatetraenoyl-CoA + AMP + PPi ⇌ ATP + CoA + omega-3-arachidonic acid  (cytosol)
   Genes: ACSL4 or ACSL3 or SLC27A2 or ACSL1 or ACSL5

48. HMR_0361, EC 6.2.1.3
   (5Z,8Z,11Z,14Z,17Z)-eicosapentaenoyl-CoA + AMP + PPi ⇌ ATP + CoA + EPA  (cytosol)
   Genes: ACSL4 or ACSL3 or SLC27A2 or ACSL1 or ACSL5
   Evidence: PMID 10479480, 9784915

49. HMR_0365, EC 6.2.1.3
   (7Z,10Z,13Z,16Z,19Z)-docosapentaenoyl-CoA + AMP + PPi ⇌ ATP + CoA + DPA  (cytosol)
   Genes: ACSL4 or ACSL3 or SLC27A2 or ACSL1 or ACSL5

50. HMR_0369, EC 6.2.1.3
   (9Z,12Z,15Z,18Z,21Z)-TPA + ATP + CoA ⇌ (9Z,12Z,15Z,18Z,21Z)-tetracosapentaenoyl-CoA + AMP + PPi  (cytosol)
   Genes: ACSL4 or ACSL3 or SLC27A2 or ACSL1 or ACSL5

51. HMR_0373, EC 6.2.1.3
   (6Z,9Z,12Z,15Z,18Z,21Z)-THA + ATP + CoA ⇌ (6Z,9Z,12Z,15Z,18Z,21Z)-tetracosahexaenoyl-CoA + AMP + PPi  (cytosol)
   Genes: ACSL4 or ACSL3 or SLC27A2 or ACSL1 or ACSL5
   Evidence: PMID 9784915

52. HMR_0377, EC 6.2.1.3
   (4Z,7Z,10Z,13Z,16Z,19Z)-docosahexaenoyl-CoA + AMP + PPi ⇌ ATP + CoA + DHA  (cytosol)
   Genes: ACSL4 or ACSL3 or SLC27A2 or ACSL1 or ACSL5

53. Long-Chain-Fatty-Acid Coenzyme A Ligase, EC 6.2.1.3
   (11Z,14Z,17Z)-eicosatrienoic acid + ATP + CoA ⇌ (11Z,14Z,17Z)-eicosatrienoyl-CoA + AMP + PPi  (cytosol)
   Genes: ACSL4 or ACSL3 or SLC27A2 or ACSL1 or ACSL5

54. Long-Chain-Fatty-Acid Coenzyme A Ligase, EC 6.2.1.3
   13,16,19-docosatrienoic acid + ATP + CoA ⇌ 13,16,19-docosatrienoyl-CoA + AMP + PPi  (cytosol)
   Genes: ACSL4 or ACSL3 or SLC27A2 or ACSL1 or ACSL5

55. Long-Chain-Fatty-Acid Coenzyme A Ligase, EC 6.2.1.3
   10,13,16,19-docosatetraenoic acid + ATP + CoA ⇌ 10,13,16,19-docosatetraenoyl-CoA + AMP + PPi  (cytosol)
   Genes: ACSL4 or ACSL3 or SLC27A2 or ACSL1 or ACSL5

56. Long-Chain-Fatty-Acid Coenzyme A Ligase, EC 6.2.1.3
   12,15,18,21-tetracosatetraenoic acid + ATP + CoA ⇌ 12,15,18,21-tetracosatetraenoyl-CoA + AMP + PPi  (cytosol)
   Genes: ACSL4 or ACSL3 or SLC27A2 or ACSL1 or ACSL5

57. HMR_0397, EC 6.2.1.3
   AMP + linoleoyl-CoA + PPi ⇌ ATP + CoA + linoleate  (cytosol)
   Genes: ACSL4 or ACSL3 or SLC27A2 or ACSL1 or ACSL5
   Evidence: PMID 8584017

58. HMR_0401, EC 6.2.1.3
   AMP + gamma-linolenoyl-CoA + PPi ⇌ ATP + CoA + gamma-linolenate  (cytosol)
   Genes: ACSL4 or ACSL3 or SLC27A2 or ACSL1 or ACSL5
   Evidence: PMID 8584017

59. HMR_0405, EC 6.2.1.3
   AMP + dihomo-gamma-linolenoyl-CoA + PPi ⇌ ATP + CoA + dihomo-gamma-linolenate  (cytosol)
   Genes: ACSL4 or ACSL3 or SLC27A2 or ACSL1 or ACSL5

60. HMR_0409, EC 6.2.1.3
   AMP + arachidonyl-CoA + PPi ⇌ arachidonate + ATP + CoA  (cytosol)
   Genes: ACSL4 or ACSL3 or SLC27A2 or ACSL1 or ACSL5
   Evidence: PMID 8584017, 12525535, 11889465

61. HMR_0413, EC 6.2.1.3
   (7Z,10Z,13Z,16Z)-docosatetraenoyl-CoA + AMP + PPi ⇌ adrenic acid + ATP + CoA  (cytosol)
   Genes: ACSL4 or ACSL3 or SLC27A2 or ACSL1 or ACSL5

62. HMR_0417, EC 6.2.1.3
   (9Z,12Z,15Z,18Z)-TTA + ATP + CoA ⇌ (9Z,12Z,15Z,18Z)-tetracosatetraenoyl-CoA + AMP + PPi  (cytosol)
   Genes: ACSL4 or ACSL3 or SLC27A2 or ACSL1 or ACSL5

63. HMR_0421, EC 6.2.1.3
   (6Z,9Z,12Z,15Z,18Z)-TPA + ATP + CoA ⇌ (6Z,9Z,12Z,15Z,18Z)-tetracosapentaenoyl-CoA + AMP + PPi  (cytosol)
   Genes: ACSL4 or ACSL3 or SLC27A2 or ACSL1 or ACSL5
   Evidence: PMID 10479480, 9784915

64. HMR_0425, EC 6.2.1.3
   (4Z,7Z,10Z,13Z,16Z)-DPA + ATP + CoA ⇌ (4Z,7Z,10Z,13Z,16Z)-docosapentaenoyl-CoA + AMP + PPi  (cytosol)
   Genes: ACSL4 or ACSL3 or SLC27A2 or ACSL1 or ACSL5

65. Long-Chain-Fatty-Acid Coenzyme A Ligase, EC 6.2.1.3
   (11Z,14Z)-eicosadienoic acid + ATP + CoA ⇌ (11Z,14Z)-eicosadienoyl-CoA + AMP + PPi  (cytosol)
   Genes: ACSL4 or ACSL3 or SLC27A2 or ACSL1 or ACSL5

66. Long-Chain-Fatty-Acid Coenzyme A Ligase, EC 6.2.1.3
   (13Z,16Z)-docosadienoic acid + ATP + CoA ⇌ (13Z,16Z)-docosadienoyl-CoA + AMP + PPi  (cytosol)
   Genes: ACSL4 or ACSL3 or SLC27A2 or ACSL1 or ACSL5

67. Long-Chain-Fatty-Acid Coenzyme A Ligase, EC 6.2.1.3
   10,13,16-docosatrienoyl-CoA + AMP + PPi ⇌ 10,13,16-docosatriynoic acid + ATP + CoA  (cytosol)
   Genes: ACSL4 or ACSL3 or SLC27A2 or ACSL1 or ACSL5